One subsystem of GCA_029023785.1 (dienerlab/2026_strain_course), a genome-scale metabolic model of an organism or community that the file does not name: 19 reactions and 4 genes.

reaction | equation | compartment | EC | gene rule | PMID
ATP:2'-deoxy-5-hydroxymethylcytidine-5'-diphosphate phosphotransferase | ATP + 2'-Deoxy-5-hydroxymethylcytidine-5'-diphosphate <=> ADP + 2'-Deoxy-5-hydroxymethylcytidine-5'-triphosphate | cytosol | 2.7.4.6 | - | -
ATP:UDP phosphotransferase | ATP + UDP <=> ADP + UTP | cytosol | 2.7.4.6 | - | -
ATP:GDP phosphotransferase | ATP + GDP <=> ADP + GTP | cytosol | 2.7.4.6 | - | -
ATP:nucleoside-diphosphate phosphotransferase | ATP + NDP <=> ADP + NTP | cytosol | 2.7.4.6 | - | -
ATP:CDP phosphotransferase | ATP + CDP <=> ADP + CTP | cytosol | 2.7.4.6 | - | -
ATP:IDP phosphotransferase | ATP + IDP <=> ADP + ITP | cytosol | 2.7.4.6 | - | -
IMP:NAD+ oxidoreductase | H2O + NAD + IMP <=> H+ + NADH + XMP | cytosol | 1.1.1.205 | CP118955_1_2360 | -
Xanthosine-5'-phosphate:ammonia ligase (AMP-forming) | ATP + NH3 + XMP => PPi + 3 H+ + AMP + GMP | cytosol | 6.3.5.2 | CP118955_1_36 | -
ATP:GMP phosphotransferase | H+ + ATP + GMP <=> ADP + GDP | cytosol | 2.7.4.8 | CP118955_1_2245 | -
Xanthosine-5'-phosphate:L-glutamine amido-ligase (AMP-forming) | H2O + ATP + L-Glutamine + XMP => PPi + 3 H+ + AMP + L-Glutamate + GMP | cytosol | 6.3.5.2 | CP118955_1_36 | -
ATP:dADP phosphotransferase | ATP + dADP <=> ADP + dATP | cytosol | 2.7.4.6 | - | -
ATP:(d)GMP phosphotransferase | H+ + ATP + dGMP <=> ADP + dGDP | cytosol | 2.7.4.8 | CP118955_1_1825 or CP118955_1_2245 | -
ATP:dGDP phosphotransferase | ATP + dGDP <=> ADP + dGTP | cytosol | 2.7.4.6 | - | -
ATP:dTDP phosphotransferase | ATP + dTDP <=> ADP + TTP | cytosol | 2.7.4.6 | - | -
ATP:dCDP phosphotransferase | ATP + dCDP <=> ADP + dCTP | cytosol | 2.7.4.6 | - | -
ATP:dUDP phosphotransferase | ATP + dUDP <=> ADP + dUTP | cytosol | 2.7.4.6 | - | -
ATP:dIDP phosphotransferase | ATP + dIDP <=> ADP + dITP | cytosol | 2.7.4.6 | - | -
6-thioinosine 5'-monophosphate:NAD+ oxidoreductase | H2O + NAD + 6-Thioinosine 5'-monophosphate <=> H+ + NADH + 6-Thioxanthine 5'-monophosphate | cytosol | 1.1.1.205 | CP118955_1_2360 | -
6-thioxanthine 5'-monophosphate:L-glutamine amido-ligase (AMP-forming) | H2O + ATP + L-Glutamine + 6-Thioxanthine 5'-monophosphate => PPi + 3 H+ + AMP + L-Glutamate + 6-Thioguanosine monophosphate | cytosol | 6.3.5.2 | CP118955_1_36 | -

Genes: CP118955_1_2245, CP118955_1_2360, CP118955_1_36, CP118955_1_1825

Subsystem: guanosine ribonucleotides de novo biosynthesis